TCA Cycle in Escherichia coli K-12
Subsystem of Escherichia_coli_K12_SEED_model (ErlonMendes/Engenharia-Quimica-MATLAB), a genome-scale metabolic model of Escherichia coli K-12. It holds 15 reactions and 15 genes.

reaction | equation | compartment | EC | gene rule | PMID
rxn00248: (S)-malate:NAD+ oxidoreductase | NAD + L-Malate <-> NADH + Oxaloacetate + H+ | cytosol | 1.1.1.299, 1.1.1.37 | peg.3180 | -
rxn00256: Citrate oxaloacetate-lyase ((pro-3S)-CH2COO- -> acetyl-CoA) | H2O + Acetyl-CoA + Oxaloacetate -> CoA + H+ + Citrate | cytosol | 2.3.3.3 | peg.712 | -
rxn00973: citrate hydro-lyase | Citrate <-> Isocitrate | cytosol | 4.2.1.3 | (peg.118) or (peg.1263) | -
rxn01387: Isocitrate:NADP+ oxidoreductase (decarboxylating) | NADP + Isocitrate <-> NADPH + H+ + Oxalosuccinate | cytosol | 1.1.1.42 | peg.1121 | -
rxn00199: Oxalosuccinate:NADP+ oxidoreductase (decarboxylating) | H+ + Oxalosuccinate -> CO2 + 2-Oxoglutarate | cytosol | 1.1.1.42 | peg.1121 | -
rxn00441: 2-Oxoglutarate:Thiamin diphosphate 2-oxidoreductase(decarboxylating | 2-Oxoglutarate + TPP + H+ -> CO2 + 3-Carboxy-1-hydroxypropyl-ThPP | cytosol | 1.2.4.2 | peg.718 | -
rxn02376: 3-Carboxy-1-hydroxypropyl-ThPP:lipoamde | Lipoamide + 3-Carboxy-1-hydroxypropyl-ThPP <-> TPP + S-Succinyldihydrolipoamide | cytosol | 1.2.4.2 | peg.718 | -
rxn01872: succinyl-CoA:enzyme N6-(dihydrolipoyl)lysine S-succinyltransferase | Succinyl-CoA + Dihydrolipoamide <-> CoA + S-Succinyldihydrolipoamide | cytosol | 2.3.1.61 | peg.719 | -
rxn01388: isocitrate hydro-lyase | Isocitrate <-> H2O + cis-Aconitate | cytosol | 4.2.1.3 | (peg.118) or (peg.1263) | -
rxn00974: citrate hydro-lyase | Citrate <-> H2O + cis-Aconitate | cytosol | 4.2.1.3 | (peg.118) or (peg.1263) | -
rxn00265: Citrate oxaloacetate-lyase ((pro-3S)-CH2COO- -->acetate) | Citrate <-> Acetate + Oxaloacetate | cytosol | 4.1.3.6 | peg.616 and peg.617 | -
rxn00935: (S)-Malate:(acceptor) oxidoreductase | FAD + L-Malate <-> Oxaloacetate + FADH2 | cytosol | 1.1.99.16 | peg.2184 | -
rxn00799: (S)-Malate hydro-lyase | L-Malate <-> H2O + Fumarate | cytosol | 4.2.1.2 | peg.1597 and peg.1598 | -
rxn00285: Succinate:CoA ligase (ADP-forming) | ATP + CoA + Succinate <-> ADP + Phosphate + Succinyl-CoA | cytosol | 6.2.1.5 | peg.720 and peg.721 | -
rxn01241: Dihydrolipoamide:NAD+ oxidoreductase | NAD + Dihydrolipoamide <-> NADH + H+ + Lipoamide | cytosol | 1.8.1.4 | peg.116 | -